AGORA2 uncultured Ruminococcus sp ERR1022393: Valine, leucine, and isoleucine metabolism
Organism: uncultured Ruminococcus sp ERR1022393
18 reactions and 26 genes.

1. (R)-2,3-Dihydroxy-3-methylpentanoate:NADP+ oxidoreductase, EC 1.1.1.86
   (R)-2,3-Dihydroxy-3-methylpentanoate + NADP+ ⇌ (R)-3-Hydroxy-3-methyl-2-oxopentanoate + H+ + NADPH  (cytosol)
   Genes: uncultured_Ruminococcus_sp_ERR1022393.RAST.CDS.4962 or uncultured_Ruminococcus_sp_ERR1022393.RAST.CDS.298
   MetaNetX MNXR83171

2. dihydroxy-acid dehydratase (2,3-dihydroxy-3-methylbutanoate), EC 4.2.1.9
   (R)-2,3-Dihydroxy-3-methylbutanoate → 3-methyl-2-oxobutanoate + H2O  (cytosol)
   Genes: uncultured_Ruminococcus_sp_ERR1022393.RAST.CDS.1107 or uncultured_Ruminococcus_sp_ERR1022393.RAST.CDS.4743
   MetaNetX MNXR68691

3. 3-methyl-2-oxobutanoate synthase, EC 2.3.3.13, 4.1.3.12
   3-Carboxy-3-hydroxy-4-methylpentanoate + CoA + H+ ⇌ 3-methyl-2-oxobutanoate + Acetyl-CoA + H2O  (cytosol)
   Genes: uncultured_Ruminococcus_sp_ERR1022393.RAST.CDS.3163 or uncultured_Ruminococcus_sp_ERR1022393.RAST.CDS.6049
   MetaNetX MNXR3135

4. Valine Transaminase, EC 2.6.1.42, 2.6.1.6
   2-Oxoglutarate + L-valine ⇌ 3-methyl-2-oxobutanoate + L-glutamate  (cytosol)
   Genes: uncultured_Ruminococcus_sp_ERR1022393.RAST.CDS.4526 or uncultured_Ruminococcus_sp_ERR1022393.RAST.CDS.960
   KEGG R01214; MetaNetX MNXR96230

5. Isoleucine Transaminase, EC 2.6.1.42
   2-Oxoglutarate + L-isoleucine ⇌ 3-methyl-2-oxopentanoate + L-glutamate  (cytosol)
   Genes: uncultured_Ruminococcus_sp_ERR1022393.RAST.CDS.4526 or uncultured_Ruminococcus_sp_ERR1022393.RAST.CDS.960
   Rhea 24804; KEGG R02199; MetaNetX MNXR96228

6. Leucine Transaminase, EC 2.6.1.42, 2.6.1.6, 2.6.1.67
   2-Oxoglutarate + L-leucine ⇌ 4-methyl-2-oxopentanoate + L-glutamate  (cytosol)
   Genes: uncultured_Ruminococcus_sp_ERR1022393.RAST.CDS.4526 or uncultured_Ruminococcus_sp_ERR1022393.RAST.CDS.960
   Rhea 18324; KEGG R01090; MetaNetX MNXR96229

7. Dihydroxy-acid dehydratase (2,3-dihydroxy-3-methylpentanoate), EC 4.2.1.9
   (R)-2,3-Dihydroxy-3-methylpentanoate → 3-methyl-2-oxopentanoate + H2O  (cytosol)
   Genes: uncultured_Ruminococcus_sp_ERR1022393.RAST.CDS.4743 or uncultured_Ruminococcus_sp_ERR1022393.RAST.CDS.1107
   MetaNetX MNXR79704

8. (2R,3S)-3-methylmalate:NAD+ oxidoreductase
   D-erythro-3-Methylmalate + NAD+ → 2-Oxobutanoate + CO2 + NADH  (cytosol)
   Genes: uncultured_Ruminococcus_sp_ERR1022393.RAST.CDS.6048 or uncultured_Ruminococcus_sp_ERR1022393.RAST.CDS.2851

9. (S)-2-Aceto-2-hydroxybutanoate pyruvate-lyase (carboxylating), EC 2.2.1.6
   2-Oxobutanoate + Hydroxy ethyl Thiamin diphosphate ⇌ (S)-2-Aceto-2-hydroxybutanoate + Thiamine diphosphate  (cytosol)
   Genes: (uncultured_Ruminococcus_sp_ERR1022393.RAST.CDS.1621 or uncultured_Ruminococcus_sp_ERR1022393.RAST.CDS.4961 or uncultured_Ruminococcus_sp_ERR1022393.RAST.CDS.297) and (uncultured_Ruminococcus_sp_ERR1022393.RAST.CDS.296 or uncultured_Ruminococcus_sp_ERR1022393.RAST.CDS.1622 or uncultured_Ruminococcus_sp_ERR1022393.RAST.CDS.4960 or uncultured_Ruminococcus_sp_ERR1022393.RAST.CDS.2849)
   MetaNetX MNXR79679

10. pyruvatethiamin diphosphate acetaldehydetransferase, EC 2.2.1.6
   H+ + Pyruvate + Thiamine diphosphate → CO2 + Hydroxy ethyl Thiamin diphosphate  (cytosol)
   Genes: (uncultured_Ruminococcus_sp_ERR1022393.RAST.CDS.297 or uncultured_Ruminococcus_sp_ERR1022393.RAST.CDS.4961 or uncultured_Ruminococcus_sp_ERR1022393.RAST.CDS.1621) and (uncultured_Ruminococcus_sp_ERR1022393.RAST.CDS.296 or uncultured_Ruminococcus_sp_ERR1022393.RAST.CDS.4960 or uncultured_Ruminococcus_sp_ERR1022393.RAST.CDS.1622 or uncultured_Ruminococcus_sp_ERR1022393.RAST.CDS.2849)
   MetaNetX MNXR73600

11. 3-isopropylmalate dehydrogenase (EC 1.1.1.85)
   3-Carboxy-2-hydroxy-4-methylpentanoate + NAD+ ⇌ 3-Carboxy-4-methyl-2-oxopentanoate + H+ + NADH  (cytosol)
   Genes: uncultured_Ruminococcus_sp_ERR1022393.RAST.CDS.6048 or uncultured_Ruminococcus_sp_ERR1022393.RAST.CDS.2851
   MetaNetX MNXR3132

12. 3-isopropylmalate dehydratase, EC 4.2.1.33
   3-Carboxy-2-hydroxy-4-methylpentanoate ⇌ 2-Isopropylmaleate + H2O  (cytosol)
   Genes: (uncultured_Ruminococcus_sp_ERR1022393.RAST.CDS.4395 or uncultured_Ruminococcus_sp_ERR1022393.RAST.CDS.2853) or ((uncultured_Ruminococcus_sp_ERR1022393.RAST.CDS.2855 or uncultured_Ruminococcus_sp_ERR1022393.RAST.CDS.4394) and (uncultured_Ruminococcus_sp_ERR1022393.RAST.CDS.4395 or uncultured_Ruminococcus_sp_ERR1022393.RAST.CDS.2853)) or (uncultured_Ruminococcus_sp_ERR1022393.RAST.CDS.4394 or uncultured_Ruminococcus_sp_ERR1022393.RAST.CDS.2855)
   MetaNetX MNXR3134

13. 2-isopropylmalate hydratase, EC 4.2.1.33
   2-Isopropylmaleate + H2O ⇌ 3-Carboxy-3-hydroxy-4-methylpentanoate  (cytosol)
   Genes: (uncultured_Ruminococcus_sp_ERR1022393.RAST.CDS.4395 or uncultured_Ruminococcus_sp_ERR1022393.RAST.CDS.2853) or ((uncultured_Ruminococcus_sp_ERR1022393.RAST.CDS.2853 or uncultured_Ruminococcus_sp_ERR1022393.RAST.CDS.4395) and (uncultured_Ruminococcus_sp_ERR1022393.RAST.CDS.2855 or uncultured_Ruminococcus_sp_ERR1022393.RAST.CDS.4394)) or (uncultured_Ruminococcus_sp_ERR1022393.RAST.CDS.2855 or uncultured_Ruminococcus_sp_ERR1022393.RAST.CDS.4394)
   MetaNetX MNXR3133

14. ketol-acid reductoisomerase (2,3-dihydroxy-3-methylbutanoate), EC 1.1.1.86
   (R)-2,3-Dihydroxy-3-methylbutanoate + NADP+ ⇌ (S)-2-Acetolactate + H+ + NADPH  (cytosol)
   Genes: uncultured_Ruminococcus_sp_ERR1022393.RAST.CDS.4962 or uncultured_Ruminococcus_sp_ERR1022393.RAST.CDS.298
   MetaNetX MNXR69294

15. ketol-acid reductoisomerase (2,3-dihydroxy-3-methylbutanoate), EC 1.1.1.86
   (R)-2,3-Dihydroxy-3-methylbutanoate + NADP+ ⇌ 2-Oxo-3-hydroxyisovalerate + H+ + NADPH  (cytosol)
   Genes: uncultured_Ruminococcus_sp_ERR1022393.RAST.CDS.298 or uncultured_Ruminococcus_sp_ERR1022393.RAST.CDS.4962
   MetaNetX MNXR74267

16. 2-Methylacetyl-CoA thiolase, EC 2.3.1.16
   2-methylacetoacetyl-CoA(4-) + CoA → Acetyl-CoA + Propanoyl-CoA  (cytosol)
   Genes: uncultured_Ruminococcus_sp_ERR1022393.RAST.CDS.5176
   MetaNetX MNXR342

17. Methylmalonyl Coenzyme A Decarboxylase, EC 4.1.1.9
   H+ + (S)-methylmalonyl-CoA(5-) → CO2 + Propanoyl-CoA  (cytosol)
   Genes: uncultured_Ruminococcus_sp_ERR1022393.RAST.CDS.4235 or (uncultured_Ruminococcus_sp_ERR1022393.RAST.CDS.1737 or uncultured_Ruminococcus_sp_ERR1022393.RAST.CDS.5226)
   MetaNetX MNXR74464

18. methylmalonate-semialdehyde dehydrogenase (propanol), EC 1.2.1.27
   CoA + NAD+ + Propanal → H+ + NADH + Propanoyl-CoA  (cytosol)
   Genes: uncultured_Ruminococcus_sp_ERR1022393.RAST.CDS.4613
   MetaNetX MNXR3606

Genes: uncultured_Ruminococcus_sp_ERR1022393.RAST.CDS.4962, uncultured_Ruminococcus_sp_ERR1022393.RAST.CDS.298, uncultured_Ruminococcus_sp_ERR1022393.RAST.CDS.3163, uncultured_Ruminococcus_sp_ERR1022393.RAST.CDS.6049, uncultured_Ruminococcus_sp_ERR1022393.RAST.CDS.1621, uncultured_Ruminococcus_sp_ERR1022393.RAST.CDS.4961, uncultured_Ruminococcus_sp_ERR1022393.RAST.CDS.297, uncultured_Ruminococcus_sp_ERR1022393.RAST.CDS.296, uncultured_Ruminococcus_sp_ERR1022393.RAST.CDS.1622, uncultured_Ruminococcus_sp_ERR1022393.RAST.CDS.4960, uncultured_Ruminococcus_sp_ERR1022393.RAST.CDS.2849, uncultured_Ruminococcus_sp_ERR1022393.RAST.CDS.1107, uncultured_Ruminococcus_sp_ERR1022393.RAST.CDS.4743, uncultured_Ruminococcus_sp_ERR1022393.RAST.CDS.4526, uncultured_Ruminococcus_sp_ERR1022393.RAST.CDS.960, uncultured_Ruminococcus_sp_ERR1022393.RAST.CDS.6048, uncultured_Ruminococcus_sp_ERR1022393.RAST.CDS.2851, uncultured_Ruminococcus_sp_ERR1022393.RAST.CDS.4395, uncultured_Ruminococcus_sp_ERR1022393.RAST.CDS.2853, uncultured_Ruminococcus_sp_ERR1022393.RAST.CDS.2855, uncultured_Ruminococcus_sp_ERR1022393.RAST.CDS.4394, uncultured_Ruminococcus_sp_ERR1022393.RAST.CDS.5176, uncultured_Ruminococcus_sp_ERR1022393.RAST.CDS.4235, uncultured_Ruminococcus_sp_ERR1022393.RAST.CDS.1737, uncultured_Ruminococcus_sp_ERR1022393.RAST.CDS.5226, uncultured_Ruminococcus_sp_ERR1022393.RAST.CDS.4613